Naphthalene degradation in Lactobacillus taiwanensis
Subsystem of Lactobacillus taiwanensis strain 114e (Tjmoutinho/Lactobacillus), a genome-scale metabolic model of Lactobacillus taiwanensis. It holds 7 reactions and 4 genes.
The model file names no subsystems; reactions are grouped by the subsystem or pathway that their identifiers have in BiGG, VMH, KEGG or MetaCyc, so a group may be only a fragment of its pathway.

1. rxn04723 (rxn04723_c), EC 1.2.1.-
   H2O + NAD + 3-Methylsalicylaldehyde <=> NADH + 2 H+ + 3-Methylsalicylate  (cytosol)
   Genes: 508451_._14_._peg_._183

2. (2-naphthyl)methanol:NAD+ oxidoreductase (rxn04736_c), EC 1.1.1.1
   NAD + (2-Naphthyl)methanol <=> NADH + H+ + 2-Naphthaldehyde  (cytosol)
   Genes: 508451_._14_._peg_._1391 or 508451_._14_._peg_._1418 or 508451_._14_._peg_._1798

3. rxn04737 (rxn04737_c), EC 1.2.1.-
   H2O + NAD + 2-Naphthaldehyde <=> NADH + 2 H+ + 2-Naphthoic acid  (cytosol)
   Genes: 508451_._14_._peg_._183

4. salicylaldehyde:NAD+ oxidoreductase (rxn02107_c), EC 1.2.1.-, 1.2.1.65
   H2O + NAD + Salicylaldehyde <=> NADH + 2 H+ + SALC  (cytosol)
   Genes: 508451_._14_._peg_._183

5. 1-hydroxymethylnaphthalene:NAD+ oxidoreductase (rxn04726_c), EC 1.1.1.1
   NAD + 1-Naphthalenemethanol <=> NADH + H+ + 1-Naphthaldehyde  (cytosol)
   Genes: 508451_._14_._peg_._1391 or 508451_._14_._peg_._1418 or 508451_._14_._peg_._1798

6. rxn04727 (rxn04727_c), EC 1.2.1.-
   H2O + NAD + 1-Naphthaldehyde <=> NADH + 2 H+ + 1-Naphthoic acid  (cytosol)
   Genes: 508451_._14_._peg_._183

7. rxn04744 (rxn04744_c), EC 1.2.1.-
   H2O + NAD + 4-Hydroxymethylsalicylaldehyde <=> NADH + 2 H+ + 4-Hydroxymethylsalicylate  (cytosol)
   Genes: 508451_._14_._peg_._183